Path2Models BMID000000142589: Biosynthesis of unsaturated fatty acids
Organism: Streptococcus dysgalactiae subsp. equisimilis AC-2713
6 reactions and 7 genes.
The model assigns no subsystems; reactions are grouped by the KEGG pathway of their KEGG reaction, so a group may be only a fragment of its pathway. Arrows are two-way because the pipeline did not curate directions.

reaction | equation | compartment | EC | gene rule | PMID
R07764 | H2O + (2E)-Octadecenoyl-[acp] <=> 3-Hydroxyoctadecanoyl-[acp] | intracellular | 4.2.1.134 | SDSE_1895 | -
R07763 | H(+) + 3-Oxostearoyl-[acp] + NADPH <=> 3-Hydroxyoctadecanoyl-[acp] + NADP(+) | intracellular | 1.1.1.100 | SDSE_0499 or SDSE_1898 | -
R07759 | H(+) + 3-oxooctadecanoyl-CoA(4-) + NADPH <=> 3-hydroxyoctadecanoyl-CoA(4-) + NADP(+) | intracellular | 1.1.1.-, 1.1.1.211, 1.1.1.330 | SDSE_0499 or SDSE_1898 | -
R07762 | CO(2) + 3-Oxostearoyl-[acp] + holo-[acyl-carrier protein] <=> carboxyacetyl-[acyl-carrier protein] + palmitoyl-[acyl-carrier protein] | intracellular | 2.3.1.179, 2.3.1.199, 2.3.1.41 | SDSE_1897 | -
R07765 | H(+) + NADH(2-) + (2E)-Octadecenoyl-[acp] <=> Octadecanoyl-[acyl-carrier protein] + NAD(+) | intracellular | 1.3.1.93 | SDSE_1749 or SDSE_1900 | -
Palmitoyl-CoA hydrolase | H2O + palmitoyl-CoA <=> H(+) + palmitate + CoA | intracellular | 3.1.2.2, 3.1.2.22 | SDSE_0592 | -